One subsystem of AGORA2 Enterococcus faecalis 7430275 3, a genome-scale metabolic model of Enterococcus faecalis 7430275 3, version 2.01: 12 reactions and 16 genes.

1. N-Acetylglucosamine Kinase, EC 2.7.1.59
   N-acetyl-D-glucosamine + ATP → N-acetyl-D-glucosamine 6-phosphate(2-) + ADP + H+  (cytosol)
   Rhea 17420; KEGG R01201; MetaNetX MNXR95249

2. N-Acetylglucosamine-6-Phosphate Deacetylase, EC 3.5.1.25
   N-acetyl-D-glucosamine 6-phosphate(2-) + H2O → Acetate + D-Glucosamine 6-phosphate  (cytosol)
   Genes: QA5_RS15560 or QA5_RS09420
   Rhea 22939; KEGG R02059; MetaNetX MNXR95528

3. Glucosamine-6-Phosphate Deaminase, EC 3.5.99.6
   D-Glucosamine 6-phosphate + H2O → D-Fructose 6-phosphate + Ammonium  (cytosol)
   Genes: QA5_RS13800 or QA5_RS13725
   Rhea 12175; KEGG R00765; MetaNetX MNXR99905

4. Glutamine-Fructose-6-Phosphate Transaminase, EC 2.6.1.16
   D-Fructose 6-phosphate + L-glutamine → D-Glucosamine 6-phosphate + L-glutamate  (cytosol)
   Genes: 1151205.3.512.peg
   MetaNetX MNXR100107

5. N-acetylmannosamine 6-phosphate epimerase, EC 5.1.3.9
   N-acetyl-D-mannosamine 6-phosphate(2-) ⇌ N-acetyl-D-glucosamine 6-phosphate(2-)  (cytosol)
   Genes: QA5_RS13340
   MetaNetX MNXR81674

6. UDP-N-Acetylglucosamine Diphosphorylase, EC 2.7.7.23
   N-Acetyl-D-glucosamine 1-phosphate + H+ + UTP → Diphosphate + UDP-N-acetyl-alpha-D-glucosamine(2-)  (cytosol)
   Genes: 1151205.3.2641_5_4.peg
   MetaNetX MNXR105033

7. UDP-N-acetylglucosamine 2-epimerase, EC 5.1.3.14
   UDP-N-acetyl-alpha-D-glucosamine(2-) ⇌ UDP-N-acetyl-D-mannosamine  (cytosol)
   Genes: QA5_RS16065
   MetaNetX MNXR55976

8. beta-1,4-N-acetylmannosaminyltransferase, EC 2.4.1.187
   UDP-N-acetyl-D-mannosamine + Undecaprenyl diphospho N-acetyl-glucosamine ⇌ N-Acetyl-beta-D-mannosaminyl-1,4-N-acetyl-D- glucosaminyldiphosphoundecaprenol + H+ + UDP  (cytosol)
   Genes: QA5_RS10125
   MetaNetX MNXR71097

9. UDP-N-acetyl-D-glucosamine 2-epimerase (Hydrolysis), EC 3.2.1.183, 5.1.3.14, 5.1.3.7
   H2O + UDP-N-acetyl-alpha-D-glucosamine(2-) ⇌ N-acetyl-D-mannosamine + H+ + UDP  (cytosol)
   Genes: QA5_RS16065
   KEGG R00414; MetaNetX MNXR105025

10. UDP-N-Acetylglucosamine 4-Epimerase, EC 5.1.3.7
   UDP-N-acetyl-alpha-D-glucosamine(2-) ⇌ UDP-N-acetyl-D-galactosamine(2-)  (cytosol)
   Genes: QA5_RS05895 or QA5_RS12815 or QA5_RS10625 or QA5_RS03620
   MetaNetX MNXR55978

11. UDP-N-acetylglucosamine 1-carboxyvinyltransferase (EC 2.5.1.7)
   Phosphoenolpyruvate + UDP-N-acetyl-alpha-D-glucosamine(2-) ⇌ phosphate + UDP-N-acetyl-3-O-(1-carboxyvinyl)-D-glucosamine  (cytosol)
   Genes: QA5_RS10145 or QA5_RS04440
   MetaNetX MNXR55980

12. UDPgalactopyranose mutase, EC 5.4.99.9
   UDP-D-galactose(2-) → UDP-D-galacto-1,4-furanose  (cytosol)
   Genes: QA5_RS04835
   MetaNetX MNXR55999

Genes: QA5_RS15560, QA5_RS09420, QA5_RS13340, QA5_RS13800, QA5_RS13725, 1151205.3.512.peg, QA5_RS10125, QA5_RS16065, QA5_RS05895, QA5_RS12815, QA5_RS10625, QA5_RS03620, QA5_RS10145, QA5_RS04440, 1151205.3.2641_5_4.peg, QA5_RS04835

Subsystem: Aminosugar metabolism